Desulfovibrio desulfuricans G20 SEED model (ModelSEED/ProjectNotebooks): KDO2-Lipid A biosynthesis
Organism: Desulfovibrio desulfuricans
10 reactions and 10 genes.

- UDP-N-acetylglucosamine + HMA → UDP-3-O-(beta-hydroxymyristoyl)-N-acetylglucosamine + ACP in the cytosol. (R)-3-Hydroxytetradecanoly-[acyl-carrier-protein]:UDP-N-acetyl- (EC 2.3.1.129), encoded by peg.1748.
- H2O + UDP-3-O-(beta-hydroxymyristoyl)-N-acetylglucosamine ⇌ Acetate + UDP-3-O-(beta-hydroxymyristoyl)-D-glucosamine in the cytosol. UDP-3-O-acetylglucosamine deacetylase (EC 3.5.1.-), encoded by peg.3041.
- H2O + Phosphoenolpyruvate + D-Arabinose5-phosphate → Phosphate + H+ + 3-Deoxy-D-manno-octulosonate8-phosphate in the cytosol. 2-Dehydro-3-deoxy-D-octonate-8-phosphate (EC 2.5.1.55), encoded by peg.1579.
- H2O + 3-Deoxy-D-manno-octulosonate8-phosphate → Phosphate + H+ + KDO in the cytosol. 3-Deoxy-D-manno-octulosonate-8-phosphate 8-phosphohydrolase (EC 3.1.3.45), encoded by peg.1580.
- CTP + KDO → PPi + CMP-KDO in the cytosol. CTP:3-deoxy-D-manno-octulosonate cytidylyltransferase (EC 2.7.7.38), encoded by peg.2532 or peg.2572.
- CMP-KDO + KDO-lipid IV(A) ⇌ CMP + kdo2-lipid iva in the cytosol. 3-deoxy-D-manno-octulosonic acid transferase (EC 2.-.-.-), encoded by peg.1877.
- kdo2-lipid iva + Dodecanoyl-ACP → Lauroyl-KDO2-lipid IV(A) + ACP in the cytosol. Endotoxin Synthesis (lauroyl transferase) (EC 2.3.1.-), encoded by peg.1295.
- CMP-KDO + Lipid IV(A) ⇌ CMP + KDO-lipid IV(A) in the cytosol. 3-deoxy-D-manno-octulosonic acid transferase (EC 2.-.-.-), encoded by peg.1877.
- UDP-2,3-bis(3-hydroxytetradecanoyl)glucosamine + Lipid X ⇌ UDP + Lipid A disaccharide in the cytosol. UDP-2,3-bis(3-hydroxytetradecanoyl)-beta-D-glucosamine:2,3-bis-(3- (EC 2.4.1.182), encoded by peg.2141.
- ATP + Lipid A disaccharide ⇌ ADP + Lipid IV(A) in the cytosol. ATP:2,3,2',3'-tetrakis(3-hydroxytetradecanoyl)-D-glucosaminyl-beta- (EC 2.7.1.130), encoded by peg.2625.